Cardiolipin Biosynthesis CL(22:6(4Z,7Z,10Z,13Z,16Z,19Z)/18:0/22:6(4Z,7Z,10Z,13Z,16Z,19Z)/18:1(9Z)) (SMP0030178, PW031056)

Organism: Homo sapiens
Category: Metabolic

Reactions
1. NADH + Dihydroxyacetone phosphate + Hydrogen Ion => NAD + Glycerol 3-phosphate; enzyme: Glycerol-3-phosphate dehydrogenase [NAD(+)], cytoplasmic (GPD1)
2. Docosahexaenoyl-CoA + Glycerol 3-phosphate => Coenzyme A + LPA(22:6(4Z,7Z,10Z,13Z,16Z,19Z)/0:0); enzyme: Glycerol-3-phosphate acyltransferase 1, mitochondrial (GPAM)
3. Stearoyl-CoA + LPA(22:6(4Z,7Z,10Z,13Z,16Z,19Z)/0:0) => Coenzyme A + PA(22:6(4Z,7Z,10Z,13Z,16Z,19Z)/18:0); enzyme: 1-acyl-sn-glycerol-3-phosphate acyltransferase epsilon (AGPAT5)
4. Cytidine triphosphate + PA(22:6(4Z,7Z,10Z,13Z,16Z,19Z)/18:0) => Pyrophosphate + CDP-DG(22:6(4Z,7Z,10Z,13Z,16Z,19Z)/18:0); enzyme: Phosphatidate cytidylyltransferase 2 (CDS2); EC 2.7.7.41
5. Glycerol 3-phosphate + CDP-DG(22:6(4Z,7Z,10Z,13Z,16Z,19Z)/18:0) => Cytidine monophosphate + PGP(22:6(4Z,7Z,10Z,13Z,16Z,19Z)/18:0); enzyme: CDP-diacylglycerol--glycerol-3-phosphate 3-phosphatidyltransferase, mitochondrial (PGS1); EC 2.7.8.5
6. Water + PGP(22:6(4Z,7Z,10Z,13Z,16Z,19Z)/18:0) => PG(22:6(4Z,7Z,10Z,13Z,16Z,19Z)/18:0) + Phosphate; enzyme: Phosphatidylglycerophosphatase and protein-tyrosine phosphatase 1 (PTPMT1)
7. CDP-DG(22:6(4Z,7Z,10Z,13Z,16Z,19Z)/18:1(9Z)) + PG(22:6(4Z,7Z,10Z,13Z,16Z,19Z)/18:0) => CL(22:6(4Z,7Z,10Z,13Z,16Z,19Z)/18:0/22:6(4Z,7Z,10Z,13Z,16Z,19Z)/18:1(9Z)) + Cytidine monophosphate; enzyme: Cardiolipin synthase (CRLS1)

Linked pathways
Glycolysis via Dihydroxyacetone phosphate

Proteins
Phosphatidate cytidylyltransferase 2 (CDS2, O95674); Cardiolipin synthase (CRLS1, Q9UJA2); CDP-diacylglycerol--glycerol-3-phosphate 3-phosphatidyltransferase, mitochondrial (PGS1, Q32NB8); Glycerol-3-phosphate acyltransferase 1, mitochondrial (GPAM, Q9HCL2); Glycerol-3-phosphate dehydrogenase [NAD(+)], cytoplasmic (GPD1, P21695); Phosphatidylglycerophosphatase and protein-tyrosine phosphatase 1 (PTPMT1, Q8WUK0); 1-acyl-sn-glycerol-3-phosphate acyltransferase epsilon (AGPAT5, Q9NUQ2)

Metabolites
CDP-DG(22:6(4Z,7Z,10Z,13Z,16Z,19Z)/18:0); CDP-DG(22:6(4Z,7Z,10Z,13Z,16Z,19Z)/18:1(9Z)); CL(22:6(4Z,7Z,10Z,13Z,16Z,19Z)/18:0/22:6(4Z,7Z,10Z,13Z,16Z,19Z)/18:1(9Z)); Coenzyme A; Cytidine monophosphate; Cytidine triphosphate; Dihydroxyacetone phosphate; Docosahexaenoyl-CoA; Glycerol 3-phosphate; Hydrogen Ion; LPA(22:6(4Z,7Z,10Z,13Z,16Z,19Z)/0:0); NAD; NADH; PA(22:6(4Z,7Z,10Z,13Z,16Z,19Z)/18:0); PG(22:6(4Z,7Z,10Z,13Z,16Z,19Z)/18:0); PGP(22:6(4Z,7Z,10Z,13Z,16Z,19Z)/18:0); Phosphate; Pyrophosphate; Stearoyl-CoA; Water

Description
Cardiolipin (CL) is an important component of the inner mitochondrial membrane where it constitutes about 20% of the total lipid composition. It is essential for the optimal function of numerous enzymes that are involved in mitochondrial energy metabolism. (Wikipedia) Cardiolipin biosynthesis occurs mainly in the mitochondria, but there also exists an alternative synthesis route for CDP-diacylglycerol that takes place in the endoplasmic reticulum. This second route may supplement this pathway. All membrane-localized enzymes are coloured dark green in the image. First, dihydroxyacetone phosphate (or glycerone phosphate) from glycolysis is used by the cytosolic enzyme glycerol-3-phosphate dehydrogenase [NAD(+)] to synthesize sn-glycerol 3-phosphate. Second, the mitochondrial outer membrane enzyme glycerol-3-phosphate acyltransferase esterifies an acyl-group to the sn-1 position of sn-glycerol 3-phosphate to form 1-acyl-sn-glycerol 3-phosphate (lysophosphatidic acid or LPA). Third, the enzyme 1-acyl-sn-glycerol-3-phosphate acyltransferase converts LPA into phosphatidic acid (PA or 1,2-diacyl-sn-glycerol 3-phosphate) by esterifying an acyl-group to the sn-2 position of the glycerol backbone. PA is then transferred to the inner mitochondrial membrane to continue cardiolipin synthesis. Fourth, magnesium-dependent phosphatidate cytidylyltransferase catalyzes the conversion of PA into CDP-diacylglycerol. Fifth, CDP-diacylglycerol--glycerol-3-phosphate 3-phosphatidyltransferase synthesizes phosphatidylglycerophosphate (PGP). Sixth, phosphatidylglycerophosphatase and protein-tyrosine phosphatase dephosphorylates PGP to form phosphatidylglycerol (PG). Last, cardiolipin synthase catalyzes the synthesis of cardiolipin by transferring a phosphatidyl group from a second CDP-diacylglycerol to PG. It requires a divalent metal cation cofactor.

References
PMID 16678169, PMID 21173190, PMID 22409430, PMID 18238778, PMID 16460752, PMID 24549054, PMID 7772607, PMID 14702039, PMID 17974005